One subsystem of filtered-Reactions.tbl (DriesClose/Validation-PaRMMoSaHN), a genome-scale metabolic model of an organism or community that the file does not name: 8 reactions and 4 genes.

- H+ + NADH + Glycerone-phosphate -> NAD + Glycerol-3-phosphate in the cytosol. sn-Glycerol-3-phosphate:NAD+ 2-oxidoreductase (EC 1.1.1.8), encoded by EGBHEG_19340.
- H+ + NADPH + Glycerone-phosphate -> NADP + Glycerol-3-phosphate in the cytosol. sn-Glycerol-3-phosphate:NADP+ 2-oxidoreductase (EC 1.1.1.94), encoded by EGBHEG_19340.
- ATP + Glucose-1-phosphate <-> PPi + ADPglucose in the cytosol. ATP:alpha-D-glucose-1-phosphate adenylyltransferase (EC 2.7.7.27), encoded by EGBHEG_22360.
- Glucose-1-phosphate <-> D-glucose-6-phosphate in the cytosol. alpha-D-Glucose 1-phosphate 1,6-phosphomutase (EC 5.4.2.2, 2.7.5.1), encoded by EGBHEG_18405.
- Ribose 1-phosphate <-> ribose-5-phosphate in the cytosol. D-Ribose 1,5-phosphomutase (EC 5.4.2.7, 2.7.5.6), encoded by EGBHEG_16090 or EGBHEG_18405.
- alpha-D-Hexose 1-phosphate <-> alpha-D-Hexose 6-phosphate in the cytosol. alpha-D-Hexose 1-phosphate 1,6-phosphomutase (EC 5.4.2.2, 2.7.5.1), encoded by EGBHEG_18405.
- Glucose-1-phosphate <-> beta-D-Glucose 6-phosphate in the cytosol. alpha-D-glucose 1,6-phosphomutase (EC 5.4.2.2, 2.7.5.1), encoded by EGBHEG_18405.
- Ribose 1-phosphate <-> alpha-D-Ribose 5-phosphate in the cytosol. D-Ribose 1,5-phosphomutase (EC 5.4.2.7, 2.7.5.6), encoded by EGBHEG_16090 or EGBHEG_18405.

Genes: EGBHEG_19340, EGBHEG_22360, EGBHEG_18405, EGBHEG_16090

Subsystem: glucosylglycerol biosynthesis